halo_keggmodel_1 (Halo-GEM): Biosynthesis of siderophore group nonribosomal peptides
Organism: an organism that the file does not name
3 reactions and 2 genes.

1. Isochorismate pyruvate-hydrolase (R03037), EC 3.3.2.1
   H2O + Isochorismate <=> Pyruvate + (2S,3S)-2,3-Dihydro-2,3-dihydroxybenzoate  (system)
   Genes: g2326
   Note: Included by getKEGGModelFromOrganism (using HMMs)

2. 2,3-dihydro-2,3-dihydroxybenzoate:NAD+ oxidoreductase (R01505), EC 1.3.1.28
   NAD+ + (2S,3S)-2,3-Dihydro-2,3-dihydroxybenzoate <=> NADH + H+ + 2,3-Dihydroxybenzoate  (system)
   Genes: g2002
   Note: Included by getKEGGModelFromOrganism (using HMMs)

3. 2,3-dihydroxybenzoate:L-serine ligase (R07644), EC 6.3.2.14
   6 ATP + 3 L-Serine + 3 2,3-Dihydroxybenzoate <=> 6 Diphosphate + 6 AMP + Enterochelin  (system)
   Genes: g2326
   Note: Included by getKEGGModelFromOrganism (using HMMs)

Genes: g2002, g2326